One subsystem of 764299.3 (emmamglass/ProbioticsAndWomensHealth), a genome-scale metabolic model of Streptococcus ictaluri 707-05: 3 reactions and 3 genes.
The model file names no subsystems; reactions are grouped by the subsystem or pathway that their identifiers have in BiGG, VMH, KEGG or MetaCyc, so a group may be only a fragment of its pathway.
Identifiers like sez:Sez_1496 are KEGG genes, often of other species, which seem to stand in for this genome's matching genes.

reaction | equation | compartment | EC | gene rule | PMID
R06099 | LacCer + H2O <-> alpha-D-Galactose + Glucocerebroside | cytosol | 3.2.1.23 | sez:Sez_1496 | -
Sulfatide sulfohydrolase | Sulfatide + H2O <-> Sulfate + H+ + Cerebroside | cytosol | 3.1.6.1, 3.1.6.8 | vir:X953_15095 | -
Acylneuraminyl hydrolase | Cerebroside + 5-acetamido-3,5-dideoxy-D-glycero-beta-D-galacto-non-2-ulopyranosonate <-> GM4 + H2O | cytosol | 3.2.1.18 | sik:K710_1941 | -

Subsystem: Sphingolipid metabolism